palmitate biosynthesis II (type II fatty acid synthase) in an organism or community that the file does not name
Subsystem of GCA_900537995.1 (dienerlab/2026_strain_course), a genome-scale metabolic model of an organism or community that the file does not name. It holds 82 reactions and 6 genes.

1. Dodecanoyl-[acyl-carrier protein]:malonyl-CoA C-acyltransferase(decarboxylating, oxoacyl- and enoyl-reducing) (rxn05324_c0), EC 1.3.1.9
   H+ + NADH + (2E)-Dodecenoyl-[acp] → NAD + Dodecanoyl-ACP  (cytosol)
   Genes: LR027880_1_310
   KEGG R04724; MetaNetX MNXR109080

2. dodecanoyl-[acyl-carrier-protein]:malonyl-[acyl-carrier-protein] C-acyltransferase (decarboxylating) (rxn05345_c0), EC 2.3.1.179, 2.3.1.41
   H+ + Dodecanoyl-ACP + Malonyl-acyl-carrierprotein- → CO2 + 3-oxotetradecanoyl-acp + ACP  (cytosol)
   Genes: LR027880_1_312 or LR027880_1_313 or LR027880_1_316
   KEGG R04726; MetaNetX MNXR109082

3. (3R)-3-Hydroxytetradecanoyl-[acyl-carrier-protein]:NADP+ oxidoreductase (rxn05342_c0), EC 1.1.1.100
   NADP + HMA ⇌ H+ + NADPH + 3-oxotetradecanoyl-acp  (cytosol)
   Genes: LR027880_1_312
   KEGG R04566; MetaNetX MNXR94944

4. Dodecanoyl-[acyl-carrier-protein] hydrolase (rxn06556_c0), EC 3.1.2.21
   H2O + Dodecanoyl-ACP → H+ + ACP + ddca  (cytosol)
   Genes: LR027880_1_176 or LR027880_1_2300
   KEGG R04014; MetaNetX MNXR108591

5. (3R)-3-Hydroxybutanoyl-[acyl-carrier-protein] hydro-lyase (rxn05329_c0), EC 4.2.1.59
   (R)-3-Hydroxybutanoyl-[acyl-carrier protein] → H2O + But-2-enoyl-[acyl-carrier protein]  (cytosol)
   KEGG R04428; MetaNetX MNXR94886

6. Butyryl-[acyl-carrier protein]:malonyl-CoA C-acyltransferase(decarboxylating, oxoacyl- and enoyl-reducing) (rxn05322_c0), EC 1.3.1.9
   H+ + NADH + But-2-enoyl-[acyl-carrier protein] → NAD + Butyryl-ACP  (cytosol)
   Genes: LR027880_1_310
   KEGG R04429; MetaNetX MNXR108883

7. butyryl-[acyl-carrier protein]:malonyl-[acyl-carrier-protein] C-acyltransferase (decarboxylating) (rxn05346_c0), EC 2.3.1.179, 2.3.1.41
   H+ + Butyryl-ACP + Malonyl-acyl-carrierprotein- → CO2 + 3-Oxohexanoyl-[acp] + ACP  (cytosol)
   Genes: LR027880_1_312 or LR027880_1_313 or LR027880_1_316
   KEGG R04952; MetaNetX MNXR109245

8. (3R)-3-Hydroxyhexanoyl-[acyl-carrier-protein]:NADP+ oxidoreductase (rxn05337_c0), EC 1.1.1.100
   NADP + D-3-Hydroxyhexanoyl-[acp] ⇌ H+ + NADPH + 3-Oxohexanoyl-[acp]  (cytosol)
   Genes: LR027880_1_312
   KEGG R04953; MetaNetX MNXR94952

9. 3-hydroxyacyl-[acyl-carrier-protein] dehydratase (n-C4:0) (rxn07981_c0), EC 4.2.1.59
   (R)-3-Hydroxyacyl-[acyl-carrier protein] ⇌ H2O + But-2-enoyl-[acyl-carrier protein]  (cytosol)

10. (3R)-3-Hydroxybutanoyl-[acyl-carrier-protein] hydro-lyase (rxn05330_c0), EC 2.3.1.85, 2.3.1.86
   D-3-Hydroxyhexanoyl-[acp] ⇌ H2O + (2E)-Hexenoyl-[acp]  (cytosol)
   Genes: LR027880_1_312
   KEGG R04954; MetaNetX MNXR94887

11. Hexanoyl-[acyl-carrier protein]:malonyl-CoA C-acyltransferase(decarboxylating, oxoacyl- and enoyl-reducing) (rxn05326_c0), EC 1.3.1.9
   H+ + NADH + (2E)-Hexenoyl-[acp] → NAD + Hexanoyl-ACP  (cytosol)
   Genes: LR027880_1_310
   KEGG R04955; MetaNetX MNXR109246

12. hexanoyl-[acyl-carrier protein]:malonyl-[acyl-carrier-protein] C-acyltransferase (decarboxylating) (rxn05350_c0), EC 2.3.1.179, 2.3.1.41
   H+ + Hexanoyl-ACP + Malonyl-acyl-carrierprotein- → CO2 + 3-oxooctanoyl-acp + ACP  (cytosol)
   Genes: LR027880_1_312 or LR027880_1_313 or LR027880_1_316
   KEGG R04957; MetaNetX MNXR109248

13. (3R)-3-Hydroxyoctanoyl-[acyl-carrier-protein]:NADP+ oxidoreductase (rxn05341_c0), EC 1.1.1.100
   NADP + (R)-3-Hydroxyoctanoyl-[acyl-carrier protein] ⇌ H+ + NADPH + 3-oxooctanoyl-acp  (cytosol)
   Genes: LR027880_1_312
   KEGG R04536; MetaNetX MNXR94953

14. (3R)-3-Hydroxypalmitoyl-[acyl-carrier-protein] hydro-lyase (rxn05332_c0), EC 2.3.1.85, 2.3.1.86
   R-3-hydroxypalmitoyl-acyl-carrierprotein- ⇌ H2O + (2E)-Hexadecenoyl-[acp]  (cytosol)
   Genes: LR027880_1_312
   KEGG R04544; MetaNetX MNXR94881

15. Hexadecanoyl-[acyl-carrier protein]:malonyl-CoA C-acyltransferase(decarboxylating, oxoacyl- and enoyl-reducing) (rxn05328_c0), EC 1.3.1.9
   H+ + NADH + (2E)-Hexadecenoyl-[acp] → NAD + hexadecanoyl-acp  (cytosol)
   Genes: LR027880_1_310
   KEGG R04969; MetaNetX MNXR109258

16. trans hexadecenoyl-[acp] reductase (rxn08392_c0), EC 1.3.1.9
   H+ + NADH + (2E)-Hexadecenoyl-[acp] → NAD + Palmitoyl-ACP  (cytosol)
   Genes: LR027880_1_310

17. 3-oxoacyl-[acyl-carrier-protein] synthase (n-C18:0) (rxn08001_c0), EC 2.3.1.179, 2.3.1.41
   H+ + Malonyl-acyl-carrierprotein- + Palmitoyl-ACP → CO2 + ACP + 3-Oxooctadecanoyl-[acyl-carrier protein]  (cytosol)
   Genes: LR027880_1_313

18. 3-oxoacyl-[acyl-carrier-protein] reductase (n-C18:0) (rxn07992_c0), EC 1.1.1.100
   H+ + NADPH + 3-Oxooctadecanoyl-[acyl-carrier protein] ⇌ NADP + R-3-Hydroxyoctadecanoyl-acyl-carrierprotein-  (cytosol)
   Genes: LR027880_1_312

19. 3-hydroxyacyl-[acyl-carrier-protein] dehydratase (n-C18:0) (rxn07979_c0), EC 4.2.1.59
   R-3-Hydroxyoctadecanoyl-acyl-carrierprotein- → H2O + trans-octadec-2-enoyl-[acyl-carrier protein]  (cytosol)
   KEGG R07764; MetaNetX MNXR94883

20. (3R)-3-Hydroxybutanoyl-[acyl-carrier-protein] hydro-lyase (rxn05334_c0), EC 2.3.1.85, 2.3.1.86
   (R)-3-Hydroxyoctanoyl-[acyl-carrier protein] → H2O + (2E)-Octenoyl-[acp]  (cytosol)
   Genes: LR027880_1_312
   KEGG R04537; MetaNetX MNXR94888

21. Octanoyl-[acyl-carrier protein]:malonyl-CoA C-acyltransferase(decarboxylating, oxoacyl- and enoyl-reducing) (rxn05325_c0), EC 1.3.1.9
   H+ + NADH + (2E)-Octenoyl-[acp] → NAD + Octanoyl-ACP  (cytosol)
   Genes: LR027880_1_310
   KEGG R04958; MetaNetX MNXR109249

22. Octanoyl-[acyl-carrier protein]:malonyl-[acyl-carrier-protein] C-acyltransferase (decarboxylating) (rxn05343_c0), EC 2.3.1.179, 2.3.1.41
   H+ + Octanoyl-ACP + Malonyl-acyl-carrierprotein- → CO2 + 3-oxodecanoyl-acp + ACP  (cytosol)
   Genes: LR027880_1_312 or LR027880_1_313 or LR027880_1_316
   KEGG R04960; MetaNetX MNXR109251

23. (3R)-3-Hydroxydecanoyl-[acyl-carrier-protein]:NADP+ oxidoreductase (rxn05338_c0), EC 1.1.1.100
   H+ + NADPH + 3-oxodecanoyl-acp → NADP + (R)-3-Hydroxydecanoyl-[acyl-carrier protein]  (cytosol)
   Genes: LR027880_1_312
   KEGG R04534; MetaNetX MNXR94941

24. (3R)-3-Hydroxybutanoyl-[acyl-carrier-protein] hydro-lyase (rxn05333_c0), EC 2.3.1.85, 2.3.1.86
   (R)-3-Hydroxydecanoyl-[acyl-carrier protein] ⇌ H2O + (2E)-Decenoyl-[acp]  (cytosol)
   Genes: LR027880_1_312
   KEGG R04535; MetaNetX MNXR94876

25. Decanoyl-[acyl-carrier protein]:malonyl-CoA C-acyltransferase(decarboxylating, oxoacyl- and enoyl-reducing) (rxn05327_c0), EC 1.3.1.9
   H+ + NADH + (2E)-Decenoyl-[acp] → NAD + Decanoyl-ACP  (cytosol)
   Genes: LR027880_1_310
   KEGG R04961; MetaNetX MNXR109252

26. Decanoyl-[acyl-carrier protein]:malonyl-[acyl-carrier-protein] C-acyltransferase (decarboxylating) (rxn05348_c0), EC 2.3.1.179, 2.3.1.41
   H+ + Decanoyl-ACP + Malonyl-acyl-carrierprotein- → CO2 + 3-oxododecanoyl-acp + ACP  (cytosol)
   Genes: LR027880_1_312 or LR027880_1_313 or LR027880_1_316
   KEGG R04963; MetaNetX MNXR109254

27. (3R)-3-Hydroxydodecanoyl-[acyl-carrier-protein]:NADP+ oxidoreductase (rxn05340_c0), EC 1.1.1.100
   NADP + D-3-Hydroxydodecanoyl-[acp] ⇌ H+ + NADPH + 3-oxododecanoyl-acp  (cytosol)
   Genes: LR027880_1_312
   KEGG R04964; MetaNetX MNXR94942

28. fatty-acyl-ACP hydrolase (rxn08433_c0), EC 3.1.2.14
   H2O + Decanoyl-ACP → H+ + ACP + Decanoate  (cytosol)
   KEGG R08158; MetaNetX MNXR111735

29. fatty-acyl-ACP hydrolase (rxn08438_c0), EC 3.1.2.14
   H2O + Octanoyl-ACP → H+ + ACP + octanoate  (cytosol)
   KEGG R08157; MetaNetX MNXR111734

30. (3R)-3-Hydroxypalmitoyl-[acyl-carrier-protein] hydro-lyase (rxn05335_c0), EC 2.3.1.85, 2.3.1.86
   HMA ⇌ H2O + (2E)-Tetradecenoyl-[acp]  (cytosol)
   Genes: LR027880_1_312
   KEGG R04568; MetaNetX MNXR94879

31. Tetradecanoyl-[acyl-carrier protein]:malonyl-CoA C-acyltransferase(decarboxylating, oxoacyl- and enoyl-reducing) (rxn05323_c0), EC 1.3.1.9
   H+ + NADH + (2E)-Tetradecenoyl-[acp] → NAD + Myristoyl-ACP  (cytosol)
   Genes: LR027880_1_310
   KEGG R04966; MetaNetX MNXR109255

32. Tetradecanoyl-[acyl-carrier protein]:malonyl-[acyl-carrier-protein] C-acyltransferase (decarboxylating) (rxn05344_c0), EC 2.3.1.179, 2.3.1.41
   H+ + Myristoyl-ACP + Malonyl-acyl-carrierprotein- → CO2 + 3-oxohexadecanoyl-acp + ACP  (cytosol)
   Genes: LR027880_1_312 or LR027880_1_313 or LR027880_1_316
   KEGG R04968; MetaNetX MNXR109257

33. (3R)-3-Hydroxypalmitoyl-[acyl-carrier-protein]:NADP+ oxidoreductase (rxn05336_c0), EC 1.1.1.100
   NADP + R-3-hydroxypalmitoyl-acyl-carrierprotein- ⇌ H+ + NADPH + 3-oxohexadecanoyl-acp  (cytosol)
   Genes: LR027880_1_312
   KEGG R04543; MetaNetX MNXR94946

34. fatty-acyl-ACP hydrolase (rxn08434_c0), EC 3.1.2.14
   H2O + Myristoyl-ACP → H+ + ACP + Myristic acid  (cytosol)
   KEGG R08159; MetaNetX MNXR111736

35. (3R)-3-Hydroxybutanoyl-[acyl-carrier protein]:NADP+ oxidoreductase (rxn05339_c0), EC 1.1.1.100
   NADP + (R)-3-Hydroxybutanoyl-[acyl-carrier protein] ⇌ H+ + NADPH + Acetoacetyl-ACP  (cytosol)
   Genes: LR027880_1_312
   KEGG R04533; MetaNetX MNXR94951

36. 4-methyl-3-oxo-hexanoyl-ACP:NADP+ oxidoreductase (rxn05360_c0), EC 1.1.1.100
   H+ + NADPH + 4-methyl-3-oxo-hexanoyl-ACP ⇌ NADP + 4-methyl-3-hydroxy-hexanoyl-ACP  (cytosol)
   Genes: LR027880_1_312

37. 6-methyl-3-oxo-octanoyl-ACP:NADP+ oxidoreductase (rxn05364_c0), EC 1.1.1.100
   H+ + NADPH + 6-methyl-3-oxo-octanoyl-ACP ⇌ NADP + 6-methyl-3-hydroxy-octanoyl-ACP  (cytosol)
   Genes: LR027880_1_312

38. 8-methyl-3-oxo-decanoyl-ACP:NADP+ oxidoreductase (rxn05368_c0), EC 1.1.1.100
   H+ + NADPH + 8-methyl-3-oxo-decanoyl-ACP ⇌ NADP + 8-methyl-3-hydroxy-decanoyl-ACP  (cytosol)
   Genes: LR027880_1_312

39. 10-methyl-3-oxo-dodecanoyl-ACP:NADP+ oxidoreductase (rxn05372_c0), EC 1.1.1.100
   H+ + NADPH + 10-methyl-3-oxo-dodecanoyl-ACP ⇌ NADP + 10-methyl-3-hydroxy-dodecanoyl-ACP  (cytosol)
   Genes: LR027880_1_312

40. 12-methyl-3-oxo-tetra-decanoyl-ACP:NADP+ oxidoreductase (rxn05376_c0), EC 1.1.1.100
   H+ + NADPH + 12-methyl-3-oxo-tetra-decanoyl-ACP ⇌ NADP + 12-methyl-3-hydroxy-tetra-decanoyl-ACP  (cytosol)
   Genes: LR027880_1_312

41. 14-methyl-3-oxo-hexa-decanoyl-ACP:NADP+ oxidoreductase (rxn05380_c0), EC 1.1.1.100
   H+ + NADPH + 14-methyl-3-oxo-hexa-decanoyl-ACP ⇌ NADP + 14-methyl-3-hydroxy-hexa-decanoyl-ACP  (cytosol)
   Genes: LR027880_1_312

42. 5-methyl-3-oxo-hexanoyl-ACP:NADP+ oxidoreductase (rxn05385_c0), EC 1.1.1.100
   H+ + NADPH + 5-methyl-3-oxo-hexanoyl-ACP ⇌ NADP + 5-methyl-3-hydroxy-hexanoyl-ACP  (cytosol)
   Genes: LR027880_1_312

43. 7-methyl-3-oxo-octanoyl-ACP:NADP+ oxidoreductase (rxn05389_c0), EC 1.1.1.100
   H+ + NADPH + 7-methyl-3-oxo-octanoyl-ACP ⇌ NADP + 7-methyl-3-hydroxy-octanoyl-ACP  (cytosol)
   Genes: LR027880_1_312

44. 9-methyl-3-oxo-decanoyl-ACP:NADP+ oxidoreductase (rxn05393_c0), EC 1.1.1.100
   H+ + NADPH + 9-methyl-3-oxo-decanoyl-ACP ⇌ NADP + 9-methyl-3-hydroxy-decanoyl-ACP  (cytosol)
   Genes: LR027880_1_312

45. 11-methyl-3-oxo-dodecanoyl-ACP:NADP+ oxidoreductase (rxn05397_c0), EC 1.1.1.100
   H+ + NADPH + 11-methyl-3-oxo-dodecanoyl-ACP ⇌ NADP + 11-methyl-3-hydroxy-dodecanoyl-ACP  (cytosol)
   Genes: LR027880_1_312

46. 13-methyl-3-oxo-tetra-decanoyl-ACP:NADP+ oxidoreductase (rxn05401_c0), EC 1.1.1.100
   H+ + NADPH + 13-methyl-3-oxo-tetra-decanoyl-ACP ⇌ NADP + 13-methyl-3-hydroxy-tetra-decanoyl-ACP  (cytosol)
   Genes: LR027880_1_312

47. 15-methyl-3-oxo-hexa-decanoyl-ACP:NADP+ oxidoreductase (rxn05405_c0), EC 1.1.1.100
   H+ + NADPH + 15-methyl-3-oxo-hexa-decanoyl-ACP ⇌ NADP + 15-methyl-3-hydroxy-hexa-decanoyl-ACP  (cytosol)
   Genes: LR027880_1_312

48. 4-methyl-3-oxo-pentanoyl-ACP:NADP+ oxidoreductase (rxn05410_c0), EC 1.1.1.100
   H+ + NADPH + 4-methyl-3-oxo-pentanoyl-ACP ⇌ NADP + 4-methyl-3-hydroxy-pentanoyl-ACP  (cytosol)
   Genes: LR027880_1_312

49. 6-methyl-3-oxo-heptanoyl-ACP:NADP+ oxidoreductase (rxn05414_c0), EC 1.1.1.100
   H+ + NADPH + 6-methyl-3-oxo-heptanoyl-ACP ⇌ NADP + 6-methyl-3-hydroxy-heptanoyl-ACP  (cytosol)
   Genes: LR027880_1_312

50. 8-methyl-3-oxo-nonanoyl-ACP:NADP+ oxidoreductase (rxn05418_c0), EC 1.1.1.100
   H+ + NADPH + 8-methyl-3-oxo-nonanoyl-ACP ⇌ NADP + 8-methyl-3-hydroxy-nonanoyl-ACP  (cytosol)
   Genes: LR027880_1_312

51. 10-methyl-3-oxo-undecanoyl-ACP:NADP+ oxidoreductase (rxn05422_c0), EC 1.1.1.100
   H+ + NADPH + 10-methyl-3-oxo-undecanoyl-ACP ⇌ NADP + 10-methyl-3-hydroxy-undecanoyl-ACP  (cytosol)
   Genes: LR027880_1_312

52. 12-methyl-3-oxo-tridecanoyl-ACP:NADP+ oxidoreductase (rxn05426_c0), EC 1.1.1.100
   H+ + NADPH + 12-methyl-3-oxo-tridecanoyl-ACP ⇌ NADP + 12-methyl-3-hydroxy-tridecanoyl-ACP  (cytosol)
   Genes: LR027880_1_312

53. 14-methyl-3-oxo-pentadecanoyl-ACP:NADP+ oxidoreductase (rxn05430_c0), EC 1.1.1.100
   H+ + NADPH + 14-methyl-3-oxo-pentadecanoyl-ACP ⇌ NADP + 14-methyl-3-hydroxy-pentadecanoyl-ACP  (cytosol)
   Genes: LR027880_1_312

54. 3-Hydroxyoctodecanoyl-ACP:NADP+ oxidoreductase (rxn05461_c0), EC 1.1.1.100
   H+ + NADPH + 3-Oxooctodecanoyl-ACP ⇌ NADP + 3-Hydroxyoctodecanoyl-ACP  (cytosol)
   Genes: LR027880_1_312

55. acyl-[acyl-carrier-protein]:NAD+ oxidoreductase (rxn05994_c0), EC 1.3.1.9
   H+ + NADH + trans-2,3-Dehydroacyl-[acyl-carrier protein] → NAD + Acyl-[acyl-carrier protein]  (cytosol)
   Genes: LR027880_1_310
   KEGG R01403; MetaNetX MNXR106970

56. (3R)-3-Hydroxypalmitoyl-[acyl-carrier protein] hydro-lyase (rxn06698_c0), EC 4.2.1.59
   R-3-hydroxypalmitoyl-acyl-carrierprotein- ⇌ H2O + 2-Hexadecenoyl-[acyl-carrier protein]  (cytosol)

57. rxn07579 (rxn07579_c0), EC 1.3.1.9
   H+ + NADH + (2E)-Octadecenoyl-[acp] → NAD + Stearoyl-[acyl-carrier protein]  (cytosol)
   Genes: LR027880_1_310
   KEGG R07765; MetaNetX MNXR111353

58. RXN-9548 (rxn34724_c0), EC 3.1.2.14
   H2O + Stearoyl-[acyl-carrier protein] → H+ + ACP + ocdca  (cytosol)

59. 3-oxoacyl-[acyl-carrier-protein] synthase (n-C12:1) (rxn07997_c0), EC 2.3.1.179, 2.3.1.41
   H+ + Malonyl-acyl-carrierprotein- + cis-dec-3-enoyl-[acyl-carrier protein] → CO2 + ACP + 3-oxo-cis-dodec-5-enoyl-[acyl-carrier protein]  (cytosol)
   Genes: LR027880_1_313

60. 3-oxoacyl-[acyl-carrier-protein] reductase (n-C12:1) (rxn07987_c0), EC 1.1.1.100
   H+ + NADPH + 3-oxo-cis-dodec-5-enoyl-[acyl-carrier protein] ⇌ NADP + (R)-3-hydroxy-cis-dodec-5-enoyl-[acyl-carrier protein]  (cytosol)
   Genes: LR027880_1_312

61. 3-hydroxyacyl-[acyl-carrier-protein] dehydratase (n-C12:1) (rxn07976_c0), EC 4.2.1.59
   (R)-3-hydroxy-cis-dodec-5-enoyl-[acyl-carrier protein] → H2O + trans-3-cis-5-dodecenoyl-[acyl-carrier protein]  (cytosol)

62. enoyl-[acyl-carrier-protein] reductase (NADH) (n-C12:1) (rxn08386_c0), EC 1.3.1.9
   H+ + NADH + trans-3-cis-5-dodecenoyl-[acyl-carrier protein] ⇌ NAD + cis-dodec-5-enoyl-[acyl-carrier protein]  (cytosol)
   Genes: LR027880_1_310

63. 3-oxoacyl-[acyl-carrier-protein] synthase (n-C14:1) (rxn07998_c0), EC 2.3.1.179, 2.3.1.41
   H+ + Malonyl-acyl-carrierprotein- + cis-dodec-5-enoyl-[acyl-carrier protein] → CO2 + ACP + 3-oxo-cis-myristol-7-eoyl-[acyl-carrier protein]  (cytosol)
   Genes: LR027880_1_313

64. 3-oxoacyl-[acyl-carrier-protein] reductase (n-C14:1) (rxn07989_c0), EC 1.1.1.100
   H+ + NADPH + 3-oxo-cis-myristol-7-eoyl-[acyl-carrier protein] ⇌ NADP + (R)-3-hydroxy-cis-myristol-7-eoyl-[acyl-carrier protein]  (cytosol)
   Genes: LR027880_1_312

65. 3-hydroxyacyl-[acyl-carrier-protein] dehydratase (n-C14:1) (rxn07977_c0), EC 4.2.1.59
   (R)-3-hydroxy-cis-myristol-7-eoyl-[acyl-carrier protein] → H2O + trans-3-cis-7-myristoleoyl-[acyl-carrier protein]  (cytosol)

66. enoyl-[acyl-carrier-protein] reductase (NADH) (n-C14:1) (rxn08390_c0), EC 1.3.1.9
   H+ + NADH + trans-3-cis-7-myristoleoyl-[acyl-carrier protein] ⇌ NAD + Tetradecenoyl-ACP  (cytosol)
   Genes: LR027880_1_310

67. 3-oxoacyl-[acyl-carrier-protein] synthase (n-C16:1) (rxn08000_c0), EC 2.3.1.179, 2.3.1.41
   H+ + Malonyl-acyl-carrierprotein- + Tetradecenoyl-ACP → CO2 + ACP + 3-oxo-cis-palm-9-eoyl-[acyl-carrier protein]  (cytosol)
   Genes: LR027880_1_313

68. 3-oxoacyl-[acyl-carrier-protein] reductase (n-C16:1) (rxn07991_c0), EC 1.1.1.100
   H+ + NADPH + 3-oxo-cis-palm-9-eoyl-[acyl-carrier protein] ⇌ NADP + (R)-3-hydroxy-cis-palm-9-eoyl-[acyl-carrier protein]  (cytosol)
   Genes: LR027880_1_312

69. 3-hydroxyacyl-[acyl-carrier-protein] dehydratase (n-C16:1) (rxn07978_c0), EC 4.2.1.59
   (R)-3-hydroxy-cis-palm-9-eoyl-[acyl-carrier protein] → H2O + trans-3-cis-9-palmitoleoyl-[acyl-carrier protein]  (cytosol)

70. enoyl-[acyl-carrier-protein] reductase (NADH) (n-C16:1) (rxn08394_c0), EC 1.3.1.9
   H+ + NADH + trans-3-cis-9-palmitoleoyl-[acyl-carrier protein] ⇌ NAD + Hexadecenoyl-ACP  (cytosol)
   Genes: LR027880_1_310

71. 3-oxoacyl-[acyl-carrier-protein] synthase (n-C18:1) (rxn08002_c0), EC 2.3.1.179, 2.3.1.41
   H+ + Malonyl-acyl-carrierprotein- + Hexadecenoyl-ACP → CO2 + ACP + 3-oxo-cis-vacc-11-enoyl-[acyl-carrier protein]  (cytosol)
   Genes: LR027880_1_313

72. 3-oxoacyl-[acyl-carrier-protein] reductase (n-C18:1) (rxn07993_c0), EC 1.1.1.100
   H+ + NADPH + 3-oxo-cis-vacc-11-enoyl-[acyl-carrier protein] ⇌ NADP + (R)-3-hydroxy-cis-vacc-11-enoyl-[acyl-carrier protein]  (cytosol)
   Genes: LR027880_1_312

73. 3-hydroxyacyl-[acyl-carrier-protein] dehydratase (n-C18:1) (rxn07980_c0), EC 4.2.1.59
   (R)-3-hydroxy-cis-vacc-11-enoyl-[acyl-carrier protein] → H2O + trans-3-cis-11-vacceoyl-[acyl-carrier protein]  (cytosol)

74. enoyl-[acyl-carrier-protein] reductase (NADH) (n-C18:1) (rxn08398_c0), EC 1.3.1.9
   H+ + NADH + trans-3-cis-11-vacceoyl-[acyl-carrier protein] ⇌ NAD + Octadecenoyl-ACP  (cytosol)
   Genes: LR027880_1_310

75. fatty-acyl-ACP hydrolase (rxn09456_c0), EC 3.1.2.14
   H2O + Octadecanoyl-ACP → H+ + ACP + ocdca  (cytosol)

76. b-ketoacyl synthetase (Iso-C14:0) (rxn13667_c0), EC 2.3.1.179, 2.3.1.41
   12 H+ + 8 NADPH + 4 Malonyl-acyl-carrierprotein- + Iso-C6:0 ACP → 4 H2O + 4 CO2 + 8 NADP + 4 ACP + Iso-C14:0 ACP  (cytosol)
   Genes: LR027880_1_313

77. b-ketoacyl synthetase (Iso-C15:0) (rxn13668_c0), EC 2.3.1.179, 2.3.1.41
   12 H+ + 8 NADPH + 4 Malonyl-acyl-carrierprotein- + Iso-C7:0 ACP → 4 H2O + 4 CO2 + 8 NADP + 4 ACP + iso-C15:0 ACP  (cytosol)
   Genes: LR027880_1_313

78. b-ketoacyl synthetase (C15:0) (rxn13669_c0), EC 2.3.1.179, 2.3.1.41
   15 H+ + 10 NADPH + 5 Malonyl-acyl-carrierprotein- + Fatty Acid (n-C5:0 ACP) → 5 H2O + 5 CO2 + 10 NADP + 5 ACP + pentadecanoyl-ACP (n-C15:0ACP)  (cytosol)
   Genes: LR027880_1_313

79. b-ketoacyl synthetase (Iso-C16:0) (rxn13671_c0), EC 2.3.1.179, 2.3.1.41
   15 H+ + 10 NADPH + 5 Malonyl-acyl-carrierprotein- + Iso-C6:0 ACP → 5 H2O + 5 CO2 + 10 NADP + 5 ACP + Iso-C16:0 ACP  (cytosol)
   Genes: LR027880_1_313

80. b-ketoacyl synthetase (C17:0) (rxn13673_c0), EC 2.3.1.179, 2.3.1.41
   18 H+ + 12 NADPH + 6 Malonyl-acyl-carrierprotein- + Fatty Acid (n-C5:0 ACP) → 6 H2O + 6 CO2 + 12 NADP + 6 ACP + heptadecanoyl-ACP (n-C17:0ACP)  (cytosol)
   Genes: LR027880_1_313

81. MALONYL-ACPDECARBOX-RXN (rxn27984_c0), EC 2.3.1.179, 2.3.1.41
   H+ + Malonyl-acyl-carrierprotein- → CO2 + Acetyl-ACP  (cytosol)
   Genes: LR027880_1_313

82. Acyl-[acyl-carrier-protein]:malonyl-[acyl-carrier-protein] C-acyltransferase (decarboxylating) (rxn05347_c0), EC 2.3.1.179, 2.3.1.41
   H+ + Malonyl-acyl-carrierprotein- + Acetyl-ACP → CO2 + Acetoacetyl-ACP + ACP  (cytosol)
   Genes: LR027880_1_312 or LR027880_1_313 or LR027880_1_316
   KEGG R04355; MetaNetX MNXR100912

Genes: LR027880_1_310, LR027880_1_312, LR027880_1_313, LR027880_1_316, LR027880_1_176, LR027880_1_2300